Porphyrin and chlorophyll metabolism in Mycoplasma ovis str. Michigan
Subsystem of KBase model GCF_000508245.1, a genome-scale metabolic model of Mycoplasma ovis str. Michigan. It holds 18 reactions and 1 gene.
The model file names no subsystems; reactions are grouped by the subsystem or pathway that their identifiers have in BiGG, VMH, KEGG or MetaCyc, so a group may be only a fragment of its pathway.

reaction | equation | compartment | EC | gene rule | PMID
L-Glutamate:tRNA(Glu) ligase (AMP-forming) | ATP + L-Glutamate + tRNA-Glu => PPi + AMP + H+ + L-Glutamyl-tRNA-Glu | cytosol | 6.1.1.17, 6.1.1.24 | MR07_RS00970 | -
ATP:cobinamide Cobeta-adenosyltransferase | ATP + H+ + Cobinamide => Triphosphate + Adenosyl cobinamide | cytosol | 2.5.1.17 | - | -
Adenosyl cobinamide kinase | ATP + Adenosyl cobinamide => ADP + H+ + Adenosyl cobinamide phosphate | cytosol | 2.7.1.156 | - | -
Adenosyl cobinamide phosphate guanyltransferase | GTP + Adenosyl cobinamide phosphate => PPi + H+ + Adenosylcobinamide-GDP | cytosol | 2.7.7.62 | - | -
Adenosylcobalamin 5'-phosphate synthase | alpha-Ribazole + Adenosylcobinamide-GDP => H+ + GMP + Calomide | cytosol | 2.7.8.26 | - | -
5-aminolevulinate hydro-lyase (adding 5-aminolevulinate and cyclizing; porphobilinogen-forming) | 2 5-Aminolevulinate => 2 H2O + H+ + Porphobilinogen | cytosol | 4.2.1.24 | - | -
porphobilinogen:(4-[2-carboxyethyl]-3-[carboxymethyl]pyrrol-2-yl)methyltransferase (hydrolysing) | H2O + 4 Porphobilinogen => 4 NH3 + Hydroxymethylbilane | cytosol | 2.5.1.61, 4.3.1.8 | - | -
Hydroxymethylbilane hydro-lyase(cyclizing) | Hydroxymethylbilane => H2O + UroporphyrinogenIII | cytosol | 4.2.1.75 | - | -
S-Adenosyl-L-methionine:uroporphyrin-III C-methyltransferase | 2 S-Adenosyl-L-methionine + UroporphyrinogenIII => 2 S-Adenosyl-homocysteine + H+ + Precorrin 2 | cytosol | 2.1.1.107 | - | -
S-Adenosyl-L-methionine:uroporphyrin-III C-methyltransferase | NAD + Precorrin 2 => NADH + 2 H+ + Sirohydrochlorin | cytosol | 1.3.1.76 | - | -
S-Adenosyl-L-methionine:uroporphyrin-III C-methyltransferase | Sirohydrochlorin + Fe2+ => 2 H+ + Siroheme | cytosol | 4.99.1.4 | - | -
Uroporphyrinogen-III carboxy-lyase | 4 H+ + UroporphyrinogenIII => 4 CO2 + CoproporphyrinogenIII | cytosol | 4.1.1.37 | - | -
Coproporphyrinogen:oxygen oxidoreductase(decarboxylating) | O2 + 2 H+ + CoproporphyrinogenIII => 2 H2O + 2 CO2 + ProtoporphyrinogenIX | cytosol | 1.3.3.3 | - | -
Fe(II):oxygen oxidoreductase | 2 H2O + 4 fe3 => O2 + 4 H+ + 4 Fe2+ | cytosol | 1.16.3.1 | - | -
protoheme ferro-lyase (protoporphyrin-forming) | Protoporphyrin + Fe2+ => Heme + 2 H+ | cytosol | 4.99.1.1 | - | -
Nicotinate-nucleotide:dimethylbenzimidazole phospho-D-ribosyltransferase | Nicotinate ribonucleotide + Dimethylbenzimidazole => H+ + Niacin + alpha-Ribazole 5'-phosphate | cytosol | 2.4.2.21 | - | -
alpha-ribazole 5-phosphate phosphatase | H2O + alpha-Ribazole 5'-phosphate => Phosphate + alpha-Ribazole | cytosol | 3.1.3.73 | - | -
Protoporphyrinogen-IX:oxygen oxidoreductase | 6 H2O + 2 Protoporphyrin => 3 O2 + 2 ProtoporphyrinogenIX | cytosol | 1.3.3.4 | - | -